Path2Models BMID000000141204: Propanoate metabolism
Organism: Staphylococcus epidermidis (strain ATCC 35984 / RP62A)
13 reactions and 25 genes.
The model assigns no subsystems; reactions are grouped by the KEGG pathway of their KEGG reaction, so a group may be only a fragment of its pathway. Arrows are two-way because the pipeline did not curate directions.

reaction | equation | compartment | EC | gene rule | PMID
Acetyl-CoA:acetyl-CoA C-acetyltransferase | CoA + acetoacetyl-CoA(4-) ⇌ 2 acetyl-CoA(4-) | intracellular | 2.3.1.16, 2.3.1.9 | SERP0032 or SERP0220 | -
Acetyl-CoA:carbon-dioxide ligase (ADP-forming) | H(+) + malonyl-CoA(5-) + ADP + phosphate ⇌ acetyl-CoA(4-) + ATP + bicarbonate | intracellular | 6.4.1.2 | SERP1087 or SERP1088 or SERP1169 or SERP1170 or SERP1263 or SERP1264 | -
beta-alanine:2-oxoglutarate aminotransferase | 3-oxopropanoate + L-glutamate ⇌ beta-alanine zwitterion + 2-oxoglutarate | intracellular | 2.6.1.19, 2.6.1.55 | SERP2159 or MetaCyc_GJJB_2236_MONOMER | -
L-Alanine:3-oxopropanoate aminotransferase | 3-oxopropanoate + L-alanine zwitterion ⇌ beta-alanine zwitterion + pyruvate | intracellular | 2.6.1.18 | SERP2159 | -
ATP:propanoate adenylyltransferase | H(+) + ATP + propionate ⇌ diphosphate(3-) + propanoyl-AMP(1-) | intracellular | 2.8.3.1, 6.2.1.1, 6.2.1.17 | SERP2172 | -
Propionyladenylate:CoA propionyltransferase | H(+) + AMP + propionyl-CoA(4-) ⇌ CoA + propanoyl-AMP(1-) | intracellular | 6.2.1.1, 6.2.1.17 | SERP2172 | -
ATP:propanoate phosphotransferase | ATP + propionate ⇌ propanoyl phosphate + ADP | intracellular | 2.7.2.1, 2.7.2.15 | SERP1275 | -
propanoyl-CoA:phosphate propanoyltransferase | CoA + propanoyl phosphate ⇌ propionyl-CoA(4-) + phosphate | intracellular | 2.3.1.8, 2.3.1.n10 | SERP0236 | -
propanoyl-CoA:formate C-propanoyltransferase | formate + propionyl-CoA(4-) ⇌ CoA + 2-oxobutanoate | intracellular | 2.3.1.54 | SERP2366 | -
2-Hydroxybutyrate:NAD+ oxidoreductase | H(+) + NADH(2-) + 2-oxobutanoate ⇌ 2-hydroxybutyrate + NAD(+) | intracellular | 1.1.1.27 | SERP2156 | -
Propane-1,3-diol:NAD+ 1-oxidoreductase | H(+) + NADH(2-) + propanal ⇌ propan-1-ol + NAD(+) | intracellular | 1.1.1.1, 1.1.1.202 | MetaCyc_GJJB_2547_MONOMER or MetaCyc_GJJB_217_MONOMER or MetaCyc_GJJB_277_MONOMER or MetaCyc_GJJB_409_MONOMER or MetaCyc_GJJB_1863_MONOMER or MetaCyc_GJJB_1864_MONOMER or MetaCyc_GJJB_2039_MONOMER or MetaCyc_GJJB_2189_MONOMER | -
Succinate:CoA ligase (ADP-forming) | ADP + phosphate + succinyl-CoA(5-) ⇌ CoA + succinate(2-) + ATP | intracellular | 6.2.1.4, 6.2.1.5 | SERP0813 or SERP0814 | -
Succinate:CoA ligase (GDP-forming) | H(+) + CoA + succinate(2-) + GTP ⇌ GDP(2-) + phosphate + succinyl-CoA(5-) | intracellular | 6.2.1.4 | SERP0813 or SERP0814 | -